NAD metabolism in Homo sapiens
Subsystem of Model Exported from COBRA Toolbox (h-escoffier/MetabolicMediaLibrary), a genome-scale metabolic model of Homo sapiens. It holds 32 reactions and 35 genes.

- H2O + NAD+ => H+ + Adenosine-5'-Diphosphate-Ribose + Nicotinamide in the extracellular. NAD Nucleosidase, Extracellular (EC 3.2.2.5), encoded by CD38. PMID 8394137.
- H2O + NADP+ => H+ + Adenosine-5'-Diphosphate-D-Ribose 2-Phosphate + Nicotinamide in the cytoplasm. NADP Nucleosidase (EC 3.2.2.6), no gene assigned. PMID 8382685. See EC 3.2.2.5 for NAD nucleosidase
- H+ + Nicotinamide + 5-Phospho-Alpha-D-Ribose 1-Diphosphate => Diphosphate + Nicotinamide Ribotide in the cytoplasm. Nicotinamide Ribotide (NMN) Synthetase (EC 2.4.2.12), encoded by NAMPT. PMID 19513556.
- H+ + ATP + Nicotinamide Ribotide <=> NAD+ + Diphosphate in the cytoplasm. Nicotinamide-Nucleotide Adenylyltransferase (EC 2.7.4.6), encoded by NMNAT3 or NMNAT2 or NMNAT2.
- H2O + Nicotinamide Ribotide <=> Ammonium + Nicotinate D-Ribonucleotide in the cytoplasm. Nicotinamide-D-Ribonucleotide Amidohydrolase (EC 3.5.1.42), no gene assigned. PMID 7021549.
- Diphosphate + Nicotinate D-Ribonucleotide <=> H+ + Nicotinate + 5-Phospho-Alpha-D-Ribose 1-Diphosphate in the cytoplasm. Nicotinate D-Ribonucleotide:Pyrophosphate Phosphoribosyltransferase (EC 2.4.2.11), encoded by NAPRT or QPRT. PMID 17604275.
- H+ + Nicotinate + Alpha-D-Ribose 1-Phosphate => Orthophosphate + Nicotinate D-Ribonucleoside in the cytoplasm. Nucleotide Phosphatase (EC 2.4.2.1), encoded by PNP.
- ATP + Nicotinate D-Ribonucleoside => H+ + ADP + Nicotinate D-Ribonucleotide in the cytoplasm. Nicotinate D-Ribonucleoside Kinase (EC 2.7.4.6), no gene assigned. no gene or enzyme name known (in kegg) but reaction has to take place. IT
- H2O + Deamino-Nad+ <=> 2 H+ + AMP + Nicotinate D-Ribonucleotide in the cytoplasm. Deamino-NAD+ Nucleotidohydrolase (EC 3.6.1.9), encoded by (ENPP3 and NUDT12) or (ENPP1 and NUDT12). PMID 11579996, 11946484.
- H+ + ATP + Nicotinate D-Ribonucleotide => Diphosphate + Deamino-Nad+ in the cytoplasm. Nicotinate-Nucleotide Adenylyltransferase (EC 2.7.7.18), encoded by NMNAT3 or NMNAT2 or NMNAT2 or NMNAT1. PMID 12574164, 14516279.
- H2O + ATP + L-Glutamine + Deamino-Nad+ => H+ + NAD+ + L-Glutamate + AMP + Diphosphate in the cytoplasm. NAD Synthase (Glutamine-Hydrolysing) (EC 6.3.5.1), encoded by NADSYN1.
- Ammonium + ATP + Deamino-Nad+ => H+ + NAD+ + AMP + Diphosphate in the cytoplasm. Deamido-NAD+:Ammonia Ligase (AMP-Forming) (EC 6.3.5.1), encoded by NADSYN1.
- H2O + Nicotinate D-Ribonucleotide => Orthophosphate + Nicotinate D-Ribonucleoside in the cytoplasm. Nicotinate D-Ribonucleotide Phosphohydrolase (EC 3.1.3.5), encoded by NT5C2 or NT5C or NT5C1B or NT5C1B or NT5C1A or NT5C3A or NT5E.
- 2 H+ + 5-Phospho-Alpha-D-Ribose 1-Diphosphate + Quinolinic Acid => CO2 + Diphosphate + Nicotinate D-Ribonucleotide in the cytoplasm. Nicotinate-Nucleotide Diphosphorylase (Carboxylating) (EC 2.4.2.19), encoded by QPRT. PMID 20206212.
- S-Adenosyl-L-Methionine + Nicotinamide => 1-Methylnicotinamide + S-Adenosyl-L-Homocysteine in the cytoplasm. Nicotinamide N-Methyltransferase (EC 2.1.1.1), encoded by NNMT. PMID 8182091.
- H2O + Oxygen + 1-Methylnicotinamide => Hydrogen Peroxide + H+ + N1-Methyl-4-Pyridone-5-Carboxamide in the cytoplasm. Aldehyde:Oxygen Oxidoreductase (EC 1.2.3.1), encoded by AOX1.
- H2O + Oxygen + 1-Methylnicotinamide => Hydrogen Peroxide + H+ + N1-Methyl-2-Pyridone-5-Carboxamide in the cytoplasm. Aldehyde:Oxygen Oxidoreductase (EC 1.2.3.1), encoded by AOX1.
- Orthophosphate + N-Ribosylnicotinamide <=> H+ + Nicotinamide + Alpha-D-Ribose 1-Phosphate in the cytoplasm. Purine-Nucleoside Phosphorylase (EC 2.4.2, 2.4.2.1), encoded by PNP. PMID 14704851, 9030766.
- H2O + NADP+ => H+ + Adenosine-5'-Diphosphate-D-Ribose 2-Phosphate + Nicotinamide in the extracellular. Transport of NADP Nucleosidase, Extracellular (EC 3.2.2.6), encoded by CD38. PMID 8394137. See EC 3.2.2.5 for NAD nucleosidase
- H+ + ATP + Nicotinamide Ribotide => NAD+ + Diphosphate in the mitochondrion. Nicotinamide-Nucleotide Adenylyltransferase, Mitochondrial (EC 2.7.7.1), encoded by NMNAT3. PMID 12574164.
- ATP + H+ + Nicotinamide Ribotide => Diphosphate + NAD+ in the nucleus. Nicotinamide-Nucleotide Adenylyltransferase (EC 2.7.7.1), encoded by NMNAT1. PMID 11027696, 11248244, 12574164.
- H+ + ATP + Nicotinate D-Ribonucleotide => Diphosphate + Deamino-Nad+ in the mitochondrion. Nicotinate-Nucleotide Adenylyltransferase, Mitochondrial (EC 2.7.7.18), encoded by NMNAT3. PMID 12574164.
- ATP + H+ + Nicotinate D-Ribonucleotide => Diphosphate + Deamino-Nad+ in the nucleus. Nicotinate-Nucleotide Adenylyltransferase (EC 2.7.7.18), encoded by NMNAT1. PMID 11027696, 12574164.
- ATP + Ammonium + Deamino-Nad+ => Diphosphate + H+ + NAD+ + AMP in the nucleus. Deamido-NAD+:Ammonia Ligase (AMP-Forming) (EC 6.3.5.1), encoded by NADSYN1.
- ATP + N-Ribosylnicotinamide => H+ + ADP + Nicotinamide Ribotide in the cytoplasm. Ribosylnicotinamide Kinase (EC 2.7.1.22), encoded by NMRK1. PMID 15137942.
- NADP+ [mitochondrion] + H+ [cytoplasm] + NADH [mitochondrion] => H+ [mitochondrion] + NADPH [mitochondrion] + NAD+ [mitochondrion]. NAD (P) Transhydrogenase (EC 1.6.1.2), encoded by NNT or NNT. PMID 12223207, 8647343, 9524818. TDV (2-6-2003)
- ATP + NAD+ => H+ + ADP + NADP+ in the cytoplasm. NAD Kinase (EC 2.7.1.23), encoded by NADK.
- H2O + NAD+ => H+ + Adenosine-5'-Diphosphate-Ribose + Nicotinamide in the cytoplasm. NAD Nucleosidase (EC 3.2.2.5), no gene assigned. PMID 8382685.
- H2O + NAD+ => 2 H+ + AMP + Nicotinamide Ribotide in the cytoplasm. NAD+ Diphosphatase (EC 3.6.1.22), encoded by NUDT12.
- H2O + NADP+ => Orthophosphate + NAD+ in the cytoplasm. Acid Phosphatase (EC 3.1.3.2), encoded by ACP3 or ACP5 or ACP4 or ACP1 or PXYLP1 or ACP6 or ACP7.
- N(Omega)-(Adenosine-5'-Diphosphate-D-Ribosyl)-L-Arginine => H+ + Adenosine-5'-Diphosphate-Ribose + Protein-L-Arginine in the cytoplasm. NAD+:Protein-L-Arginine ADP-D-Ribosyltransferase (EC 2.4.2.31), encoded by SIRT6 or ART4 or ART1 or ART3 or ART5.
- NAD+ + Protein-L-Arginine => H+ + Nicotinamide + Protein-Omega-N-(Adenosine-5'-Diphosphate-D-Ribosyl)-L-Arginine in the cytoplasm. NAD+:Protein-L-Arginine ADP-D-Ribosyltransferase (EC 2.4.2.31), encoded by SIRT6 or ART4 or ART1 or ART3 or ART5.